Biosynthesis of ansamycins in Listeria monocytogenes ATCC 19117
Subsystem of Path2Models BMID000000142525, a genome-scale metabolic model of Listeria monocytogenes ATCC 19117. It holds 1 reaction and 5 genes.
The model assigns no subsystems; reactions are grouped by the KEGG pathway of their KEGG reaction, so a group may be only a fragment of its pathway. Arrows are two-way because the pipeline did not curate directions.

reaction | equation | compartment | EC | gene rule | PMID
sedoheptulose-7-phosphate:D-glyceraldehyde-3-phosphate glycolaldehydetransferase | sedoheptulose 7-phosphate(2-) + 1-deoxy-1-imino-D-erythrose 4-phosphate ⇌ 3-amino-3-deoxy-D-fructose 6-phosphate + D-ribose 5-phosphate | intracellular | 2.2.1.-, 2.2.1.1 | LMOATCC19117_0367 or LMOATCC19117_1054 or LMOATCC19117_1055 or LMOATCC19117_1313 or LMOATCC19117_2670 | -

Genes: LMOATCC19117_0367, LMOATCC19117_1054, LMOATCC19117_1055, LMOATCC19117_1313, LMOATCC19117_2670